One subsystem of Rectum.out.p_ctg.gfa.seq.fa.len.linear.fa.bin.1402 (ParkinsonLab/ChickenGIT_modeling), a genome-scale metabolic model of an organism or community that the file does not name: 4 reactions and 1 gene.

- ATP + L-Glutamate + 10-Formyltetrahydrofolate => Phosphate + H+ + ADP + 10-Formyl-THF-L-glutamate in the cytosol. 10-Formyltetrahydrofolate:L-glutamate ligase (ADP-forming) (EC 6.3.2.12), encoded by Rectum_out_p_ctg_gfa_seq_fa_len_linear_f_1151028_1149874. MetaNetX MNXR107108.
- ABEE + 6-hydroxymethyl dihydropterin => H2O + Dihydropteroate in the cytosol. 2-amino-4-hydroxy-6-hydroxymethyl-7,8-dihydropteridine:4-aminobenzoate 2-amino-4-hydroxydihydropteridine-6-methenyltransferase (EC 2.5.1.15), no gene assigned. MetaNetX MNXR107926.
- ATP + L-Glutamate + Dihydropteroate => Phosphate + H+ + ADP + Dihydrofolate in the cytosol. 7,8-dihydropteroate:L-glutamate ligase (ADP-forming) (EC 6.3.2.12), encoded by Rectum_out_p_ctg_gfa_seq_fa_len_linear_f_1151028_1149874. MetaNetX MNXR97403.
- ABEE + 2-Amino-4-hydroxy-6-hydroxymethyl-7-8-dihydropteridinediphosphate => PPi + H+ + Dihydropteroate in the cytosol. 2-amino-4-hydroxy-6-hydroxymethyl-7,8-dihydropteridine-diphosphate:4-aminobenzoate 2-amino-4-hydroxydihydropteridine-6-methenyltransferase (EC 2.5.1.15), no gene assigned. MetaNetX MNXR97439.

Subsystem: tetrahydrofolate biosynthesis II